One subsystem of ecModel_batch (SysBioChalmers/EnzymeConstrained_humanModels), a genome-scale metabolic model of Homo sapiens: 47 reactions and 25 genes.

reaction | equation | compartment | EC | gene rule | PMID
(arm) | 2-acyl-1-alkyl-sn-glycero-3-phosphate + H2O -> pmet_HMR_7598 | cytosol | - | PLPP1 or LPIN2 or PLPPR2 or PLPPR4 or LPIN3 or LPIN1 or PLPP2 or PLPP5 or PLPP3 or PLPP4 | -
(No1) | 7.8468e-07 prot_O14494 [extracellular] + pmet_HMR_7598 [cytosol] -> 1-alkyl-2-acylglycerol [cytosol] + Pi [cytosol] | several | - | PLPP1 | -
(arm) | 1-alkyl-2-acylglycerol + CDP-choline -> pmet_HMR_7600 | cytosol | - | CHPT1 or CEPT1 | -
(No1) | 0.99562 prot_Q8WUD6 [extracellular] + pmet_HMR_7600 [cytosol] -> 1-radyl-2-acyl-sn-glycero-3-phosphocholine [cytosol] + CMP [cytosol] + H+ [cytosol] | several | - | CHPT1 | -
(arm) | 1-radyl-2-acyl-sn-glycero-3-phosphocholine + H2O -> pmet_HMR_7615 | cytosol | - | PLA2G4C or PLA2G12A or JMJD7-PLA2G4B or PLAAT3 or PLA2G6 or PLA2G2A or PLA2G4B | -
(No1) | 1.3275e-08 prot_Q9UP65 [extracellular] + pmet_HMR_7615 [cytosol] -> 1-organyl-2-lyso-sn-glycero-3-phosphocholine [cytosol] + H+ [cytosol] + fatty acid pool [cytosol] | several | - | PLA2G4C | -
(arm) | 1-organyl-2-lyso-sn-glycero-3-phosphocholine + acyl-CoA pool -> pmet_HMR_7614 | cytosol | - | LPCAT2 or LPCAT3 or LPCAT1 or LPCAT4 | -
(No1) | 0.00038389 prot_Q7L5N7 [extracellular] + pmet_HMR_7614 [cytosol] -> 1-radyl-2-acyl-sn-glycero-3-phosphocholine [cytosol] + CoA [cytosol] | several | - | LPCAT2 | -
(No2) | 0.00038389 prot_Q6P1A2 [extracellular] + pmet_HMR_7614 [cytosol] -> 1-radyl-2-acyl-sn-glycero-3-phosphocholine [cytosol] + CoA [cytosol] | several | - | LPCAT3 | -
(No3) | 0.00038389 prot_Q8NF37 [extracellular] + pmet_HMR_7614 [cytosol] -> 1-radyl-2-acyl-sn-glycero-3-phosphocholine [cytosol] + CoA [cytosol] | several | - | LPCAT1 | -
(No4) | 0.00038389 prot_Q643R3 [extracellular] + pmet_HMR_7614 [cytosol] -> 1-radyl-2-acyl-sn-glycero-3-phosphocholine [cytosol] + CoA [cytosol] | several | - | LPCAT4 | -
(No2) | 1.3275e-08 prot_Q9BZM1 [extracellular] + pmet_HMR_7615 [cytosol] -> 1-organyl-2-lyso-sn-glycero-3-phosphocholine [cytosol] + H+ [cytosol] + fatty acid pool [cytosol] | several | - | PLA2G12A | -
(No3) | 0.00025253 prot_P53816 [extracellular] + pmet_HMR_7615 [cytosol] -> 1-organyl-2-lyso-sn-glycero-3-phosphocholine [cytosol] + H+ [cytosol] + fatty acid pool [cytosol] | several | - | PLAAT3 | -
(No4) | 1.3275e-08 prot_O60733 [extracellular] + pmet_HMR_7615 [cytosol] -> 1-organyl-2-lyso-sn-glycero-3-phosphocholine [cytosol] + H+ [cytosol] + fatty acid pool [cytosol] | several | - | PLA2G6 | -
(No5) | 1.3275e-08 prot_P14555 [extracellular] + pmet_HMR_7615 [cytosol] -> 1-organyl-2-lyso-sn-glycero-3-phosphocholine [cytosol] + H+ [cytosol] + fatty acid pool [cytosol] | several | - | PLA2G2A | -
(No6) | 1.3275e-08 prot_P0C869 [extracellular] + pmet_HMR_7615 [cytosol] -> 1-organyl-2-lyso-sn-glycero-3-phosphocholine [cytosol] + H+ [cytosol] + fatty acid pool [cytosol] | several | - | PLA2G4B | -
(No2) | 0.0046975 prot_Q9Y6K0 [extracellular] + pmet_HMR_7600 [cytosol] -> 1-radyl-2-acyl-sn-glycero-3-phosphocholine [cytosol] + CMP [cytosol] + H+ [cytosol] | several | - | CEPT1 | -
(No2) | 7.8468e-07 prot_Q92539 [extracellular] + pmet_HMR_7598 [cytosol] -> 1-alkyl-2-acylglycerol [cytosol] + Pi [cytosol] | several | - | LPIN2 | -
(No3) | 7.8468e-07 prot_Q96GM1 [extracellular] + pmet_HMR_7598 [cytosol] -> 1-alkyl-2-acylglycerol [cytosol] + Pi [cytosol] | several | - | PLPPR2 | -
(No4) | 7.8468e-07 prot_Q7Z2D5 [extracellular] + pmet_HMR_7598 [cytosol] -> 1-alkyl-2-acylglycerol [cytosol] + Pi [cytosol] | several | - | PLPPR4 | -
(No5) | 7.8468e-07 prot_Q9BQK8 [extracellular] + pmet_HMR_7598 [cytosol] -> 1-alkyl-2-acylglycerol [cytosol] + Pi [cytosol] | several | - | LPIN3 | -
(No6) | 7.8468e-07 prot_Q14693 [extracellular] + pmet_HMR_7598 [cytosol] -> 1-alkyl-2-acylglycerol [cytosol] + Pi [cytosol] | several | - | LPIN1 | -
(No7) | 7.8468e-07 prot_O43688 [extracellular] + pmet_HMR_7598 [cytosol] -> 1-alkyl-2-acylglycerol [cytosol] + Pi [cytosol] | several | - | PLPP2 | -
(No8) | 7.8468e-07 prot_Q8NEB5 [extracellular] + pmet_HMR_7598 [cytosol] -> 1-alkyl-2-acylglycerol [cytosol] + Pi [cytosol] | several | - | PLPP5 | -
(No9) | 7.8468e-07 prot_O14495 [extracellular] + pmet_HMR_7598 [cytosol] -> 1-alkyl-2-acylglycerol [cytosol] + Pi [cytosol] | several | - | PLPP3 | -
(No10) | 7.8468e-07 prot_Q5VZY2 [extracellular] + pmet_HMR_7598 [cytosol] -> 1-alkyl-2-acylglycerol [cytosol] + Pi [cytosol] | several | - | PLPP4 | -
fatty acyl-CoA reduction (arm) | 2 H+ + 2 NADPH + acyl-CoA pool -> pmet_HMR_10061 | peroxisome | - | FAR2 or FAR1 | -
fatty acyl-CoA reduction (No1) | pmet_HMR_10061 [peroxisome] + 1.292e-06 prot_Q96K12 [extracellular] -> CoA [peroxisome] + 2 NADP+ [peroxisome] + Hydroxy Alkyl Chain [peroxisome] | several | - | FAR2 | -
fatty acyl-CoA reduction (No2) | pmet_HMR_10061 [peroxisome] + 1.292e-06 prot_Q8WVX9 [extracellular] -> CoA [peroxisome] + 2 NADP+ [peroxisome] + Hydroxy Alkyl Chain [peroxisome] | several | - | FAR1 | -
(arm) | 1-(1-alkenyl)-sn-glycero-3-phosphoethanolamine + acyl-CoA pool -> pmet_HMR_7602 | cytosol | - | LPCAT2 or LPCAT3 or LPCAT1 or LPCAT4 | -
(No1) | 0.00038389 prot_Q7L5N7 [extracellular] + pmet_HMR_7602 [cytosol] -> CoA [cytosol] + O-1-alk-1-enyl-2-acyl-sn-glycero-3-phosphoethanolamine [cytosol] | several | - | LPCAT2 | -
(arm) | H2O + O-1-alk-1-enyl-2-acyl-sn-glycero-3-phosphoethanolamine -> pmet_HMR_7603 | cytosol | - | PLA2G4C or PLA2G12A or JMJD7-PLA2G4B or PLAAT3 or PLA2G6 or PLA2G2A or PLA2G4B | -
(No1) | 1.3275e-08 prot_Q9UP65 [extracellular] + pmet_HMR_7603 [cytosol] -> 1-(1-alkenyl)-sn-glycero-3-phosphoethanolamine [cytosol] + H+ [cytosol] + fatty acid pool [cytosol] | several | - | PLA2G4C | -
(No2) | 1.3275e-08 prot_Q9BZM1 [extracellular] + pmet_HMR_7603 [cytosol] -> 1-(1-alkenyl)-sn-glycero-3-phosphoethanolamine [cytosol] + H+ [cytosol] + fatty acid pool [cytosol] | several | - | PLA2G12A | -
(No3) | 0.00025253 prot_P53816 [extracellular] + pmet_HMR_7603 [cytosol] -> 1-(1-alkenyl)-sn-glycero-3-phosphoethanolamine [cytosol] + H+ [cytosol] + fatty acid pool [cytosol] | several | - | PLAAT3 | -
(No4) | 1.3275e-08 prot_O60733 [extracellular] + pmet_HMR_7603 [cytosol] -> 1-(1-alkenyl)-sn-glycero-3-phosphoethanolamine [cytosol] + H+ [cytosol] + fatty acid pool [cytosol] | several | - | PLA2G6 | -
(No5) | 1.3275e-08 prot_P14555 [extracellular] + pmet_HMR_7603 [cytosol] -> 1-(1-alkenyl)-sn-glycero-3-phosphoethanolamine [cytosol] + H+ [cytosol] + fatty acid pool [cytosol] | several | - | PLA2G2A | -
(No6) | 1.3275e-08 prot_P0C869 [extracellular] + pmet_HMR_7603 [cytosol] -> 1-(1-alkenyl)-sn-glycero-3-phosphoethanolamine [cytosol] + H+ [cytosol] + fatty acid pool [cytosol] | several | - | PLA2G4B | -
(No2) | 0.00038389 prot_Q6P1A2 [extracellular] + pmet_HMR_7602 [cytosol] -> CoA [cytosol] + O-1-alk-1-enyl-2-acyl-sn-glycero-3-phosphoethanolamine [cytosol] | several | - | LPCAT3 | -
(No3) | 0.00038389 prot_Q8NF37 [extracellular] + pmet_HMR_7602 [cytosol] -> CoA [cytosol] + O-1-alk-1-enyl-2-acyl-sn-glycero-3-phosphoethanolamine [cytosol] | several | - | LPCAT1 | -
(No4) | 0.00038389 prot_Q643R3 [extracellular] + pmet_HMR_7602 [cytosol] -> CoA [cytosol] + O-1-alk-1-enyl-2-acyl-sn-glycero-3-phosphoethanolamine [cytosol] | several | - | LPCAT4 | -
(arm) | 1-alkyl-2-acetyl-sn-glycerol + CDP-choline -> pmet_HMR_7610 | cytosol | - | CHPT1 or CEPT1 | -
(No1) | 0.99562 prot_Q8WUD6 [extracellular] + pmet_HMR_7610 [cytosol] -> 2-acetyl-1-alkyl-sn-glycero-3-phosphocholine [cytosol] + CMP [cytosol] + H+ [cytosol] | several | - | CHPT1 | -
(reversible) (arm) | 2-acetyl-1-alkyl-sn-glycero-3-phosphocholine + CMP + H+ -> pmet_HMR_7610_REV | cytosol | - | CHPT1 or CEPT1 | -
(reversible) (No1) | 0.99562 prot_Q8WUD6 [extracellular] + pmet_HMR_7610_REV [cytosol] -> 1-alkyl-2-acetyl-sn-glycerol [cytosol] + CDP-choline [cytosol] | several | - | CHPT1 | -
(reversible) (No2) | 0.0046975 prot_Q9Y6K0 [extracellular] + pmet_HMR_7610_REV [cytosol] -> 1-alkyl-2-acetyl-sn-glycerol [cytosol] + CDP-choline [cytosol] | several | - | CEPT1 | -
(No2) | 0.0046975 prot_Q9Y6K0 [extracellular] + pmet_HMR_7610 [cytosol] -> 2-acetyl-1-alkyl-sn-glycero-3-phosphocholine [cytosol] + CMP [cytosol] + H+ [cytosol] | several | - | CEPT1 | -

Genes: PLPP1, LPIN2, PLPPR2, PLPPR4, LPIN3, LPIN1, PLPP2, PLPP5, PLPP3, PLPP4, CHPT1, CEPT1, LPCAT2, LPCAT3, LPCAT1, LPCAT4, PLA2G4C, PLA2G12A, JMJD7-PLA2G4B, PLAAT3, PLA2G6, PLA2G2A, PLA2G4B, FAR2, FAR1

Subsystem: Ether lipid metabolism